100 (emmaatlls/git_repository_emma): Mannan Metabolism
Organism: an organism or community that the file does not name
3 reactions and 1 gene.
The model file names no subsystems; reactions are grouped by the subsystem or pathway that their identifiers have in BiGG, VMH, KEGG or MetaCyc, so a group may be only a fragment of its pathway.

1. Mannase (MANA3)
   H2O + Mannotetraose => D-Mannose + Mannotriose (beta-1,4)  (cytosol)
   Genes: DNMBOK_03264

2. Mannase (MANA2)
   H2O + Mannotriose (beta-1,4) => D-Mannose + Mannobiose (beta-1,4)  (cytosol)
   Genes: DNMBOK_03264

3. Mannase (MANA1)
   H2O + Mannobiose (beta-1,4) => 2 D-Mannose  (cytosol)
   Genes: DNMBOK_03264